Escherichia_albertii_Metacyc (JunGeng/Microbiota-D3), a genome-scale metabolic model of Escherichia albertii: subsystems with one or two reactions (part 5 of 6)

beta-alanine biosynthesis II
- 3-hydroxypropanoyl-CoA <=> acryloyl-CoA + H2O in the system. 3-hydroxypropionyl-CoA dehydratase;D-specific acryloyl-CoA hydratase (EC 4.2.1.116), encoded by PS053_RS17210 [WP_001283552.1].
- ATP + coenzyme A + propanoate => AMP + diphosphate + propanoyl-CoA in the system. propionyl-CoA synthetase;propanoate:CoA ligase (AMP-forming);propionate-CoA ligase (EC 6.2.1.17), encoded by WP_000078187.1 or WP_113622903.1.

L-carnitine degradation III
- L-carnitine + NADH-P-OR-NOP + oxygen + H+ => L-malic semialdehyde + NAD(P)+ + trimethylamine + H2O in the system. carnitine monooxygenase (EC 1.14.13.239), encoded by yeaW [WP_000067842.1] or WP_113622703.1.
- (S)-malate + NAD+ => CO2 + NADH + pyruvate in the system. malic enzyme (NAD);malate dehydrogenase;malate dehydrogenase, NAD-requiring;NAD+-dependent malate dehydrogenase (EC 1.1.1.38), encoded by maeA [WP_000433442.1].

NAD salvage pathway III (to nicotinamide riboside)
- NADP+ + H2O => NAD+ + phosphate in the system. NADP phosphatase;NADP+ phosphatase (EC 3.1.3.2, 3.1.3.1), encoded by WP_044708643.1. PMID 11395461, 10760156.

glutathione-glutaredoxin redox reactions
- Protein-Disulfides + Red-Glutaredoxins => Ox-Glutaredoxins + Protein-Dithiols in the system. glutaredoxin;glutaredoxin:protein disulfide reductase, encoded by grxC [WP_000024388.1].

choline biosynthesis I
- phosphocholine + H2O => choline + phosphate in the system. phosphocholine phosphatase (EC 3.1.3.75), encoded by WP_044708643.1.

limonene degradation III (to perillate)
- (4R)-limonene + NADH + oxygen + H+ => (4R)-perillyl alcohol + NAD+ + H2O in the system. limonene hydroxylase, encoded by WP_000065814.1 or atoC [WP_000125274.1] or PS053_RS09630 [WP_000417827.1] or PS053_RS16325 [WP_000428615.1] or WP_024165012.1 or WP_044708309.1 or WP_044709913.1 or norR [WP_044710908.1] or WP_054410104.1 or WP_059219124.1 or WP_059228654.1 or WP_059229262.1 or WP_059240017.1 or WP_113622778.1 or WP_113622905.1 or WP_113623174.1. PMID 12743755.

8-amino-7-oxononanoate biosynthesis II
- L-alanine + H+ + 7-Hydroxy-7-oxoheptanoyl-[acyl-carrier protein] => 8-amino-7-oxononanoate + Acyl carrier protein + CO2 in the system. 8-amino-7-oxononanoate synthase (EC 2.3.1.47), encoded by WP_113622840.1.

N-end rule pathway I (prokaryotic)
- Charged-LEU-tRNAs + (2S)-2,6-diammoniohexanoyl => L-leucyl-L-lysyl-Protein + LEU-tRNAs + H+ in the system. leucyl-tRNAmdashprotein transferase (EC 2.3.2.6), encoded by aat [WP_001241660.1].
- Charged-LEU-tRNAs + (2S)-5-{[amino(iminio)methyl]amino}-2-ammoniopentanoyl => L-leucyl-L-arginyl-Protein + LEU-tRNAs + H+ in the system. leucyl-tRNAmdashprotein transferase (EC 2.3.2.6), encoded by aat [WP_001241660.1].

cis-zeatin biosynthesis
- dimethylallyl diphosphate + 16S -rRNA adenine => 2-methylthio-N-dimethylallyladenosine37 in tRNA + diphosphate in the system. tRNA dimethylallyltransferase (EC 2.5.1.75), encoded by miaA [WP_001280362.1].

oxidized GTP and dGTP detoxification
- 8-oxo-GTP + H2O => 8-oxo-GMP + diphosphate + H+ in the system. 8-oxo-GTP-diphosphatase;8-oxo-7,8-dihydro-guanosine-triphosphate pyrophosphohydrolase, encoded by WP_000733107.1. PMID 17804481.
- 8-oxo-dGTP + H2O => 8-oxo-dGMP + diphosphate + H+ in the system. 8-oxo-dGTP diphosphatase;8-oxo-7,8-dihydro-deoxyguanosine-triphosphate pyrophosphohydrolase (EC 3.6.1.55), encoded by WP_000733107.1. PMID 15850400, 17804481.

cyclopropane fatty acid (CFA) biosynthesis
- Phospholipid-Olefinic-Fatty-Acids + S-Adenosyl-L-methionine => S-adenosyl-L-homocysteine + H+ + Phospholipid-Cyclopropane-Fatty-Acids in the system. cyclopropane fatty acyl phospholipid synthase;cyclopropane-fatty-acyl-phospholipid synthase (EC 2.1.1.79), encoded by cfa [WP_000098884.1].

formaldehyde oxidation II (glutathione-dependent)
- NAD(P)+ + S-(hydroxymethyl)glutathione => S-formylglutathione + NADH-P-OR-NOP + H+ in the system. hydroxymethylglutathione dehydrogenase;NAD- and glutathione-dependent formaldehyde dehydrogenase;S-hydroxymethyl-glutathione dehydrogenase;S-(hydroxymethyl)glutathione dehydrogenase (EC 1.1.1.284), encoded by frmA [WP_000842094.1].
- S-formylglutathione + H2O => formate + glutathione + H+ in the system. S-formylglutathione hydrolase (EC 3.1.2.12), encoded by WP_000419026.1.

nitrate reduction VIIIb (dissimilatory)
- NADH + H+ + UQ => NAD+ + UQH2 in the system. NADH:ubiquinone oxidoreductase 1 (external);NADH:ubiquinone oxidoreductase (internal);NADH:ubiquinone oxidoreductase 2 (external) (EC 1.6.5.9), encoded by ndh [WP_010331835.1].
- nitrate + UQH2 => nitrite + UQ + H2O in the system. ubiquinol:nitrate oxidoreductase (EC 1.7.5.1), encoded by narI [WP_001160123.1] or WP_044713168.1 or WP_113622774.1.

NADH to cytochrome bo oxidase electron transfer II
- NADH + H+ + UQ => NAD+ + UQH2 in the system. NADH:ubiquinone oxidoreductase 1 (external);NADH:ubiquinone oxidoreductase (internal);NADH:ubiquinone oxidoreductase 2 (external) (EC 1.6.5.9), encoded by ndh [WP_010331835.1].
- oxygen + 2 UQH2 => 2 UQ + 2 H2O in the system. ubiquinol oxidase (H+-transporting), encoded by PS053_RS20070 [WP_000019794.1] or PS053_RS20075 [WP_000179823.1] or cyoB [WP_000467153.1] or cyoA [WP_001239445.1].

NADH to cytochrome bd oxidase electron transfer II
- NADH + H+ + UQ => NAD+ + UQH2 in the system. NADH:ubiquinone oxidoreductase 1 (external);NADH:ubiquinone oxidoreductase (internal);NADH:ubiquinone oxidoreductase 2 (external) (EC 1.6.5.9), encoded by ndh [WP_010331835.1].
- oxygen + 2 UQH2 => 2 UQ + 2 H2O in the system. cytochrome bd-II terminal oxidase;cytochrome bd-I ubiquinol oxidase, encoded by WP_000263539.1 or WP_000460825.1 or cydA [WP_010331061.1] or WP_054412700.1.

aerobic respiration II (cytochrome c) (yeast)
- NADH + H+ + UQ => NAD+ + UQH2 in the system. NADH:ubiquinone oxidoreductase 1 (external);NADH:ubiquinone oxidoreductase (internal);NADH:ubiquinone oxidoreductase 2 (external) (EC 1.6.5.9), encoded by ndh [WP_010331835.1].
- succinate + UQ => fumarate + UQH2 in the system. succinate dehydrogenase (ubiquinone);succinate:quinone oxidoreductase;succinate-ubiquinone reductase (EC 1.3.5.1), encoded by WP_000254370.1 or WP_000775540.1 or sdhB [WP_001235263.1] or WP_077870753.1.

NAD/NADP-NADH/NADPH mitochondrial interconversion (yeast)
- NADH + H+ + UQ => NAD+ + UQH2 in the system. NADH:ubiquinone oxidoreductase 1 (external);NADH:ubiquinone oxidoreductase (internal);NADH:ubiquinone oxidoreductase 2 (external) (EC 1.6.5.9), encoded by ndh [WP_010331835.1].
- ATP + NAD+ => ADP + NADP+ + H+ in the system. NAD kinase;NAD(+) kinase (EC 2.7.1.23), encoded by WP_001059163.1.

glycerol-3-phosphate to cytochrome bo oxidase electron transfer
- oxygen + 2 UQH2 => 2 UQ + 2 H2O in the system. ubiquinol oxidase (H+-transporting), encoded by PS053_RS20070 [WP_000019794.1] or PS053_RS20075 [WP_000179823.1] or cyoB [WP_000467153.1] or cyoA [WP_001239445.1].
- sn-glycerol 3-phosphate + UQ => glycerone phosphate + UQH2 in the system. aerobic glycerol 3-phosphate dehydrogenase (EC 1.1.5.3), encoded by glpD [WP_000448105.1].

D-lactate to cytochrome bo oxidase electron transfer
- oxygen + 2 UQH2 => 2 UQ + 2 H2O in the system. ubiquinol oxidase (H+-transporting), encoded by PS053_RS20070 [WP_000019794.1] or PS053_RS20075 [WP_000179823.1] or cyoB [WP_000467153.1] or cyoA [WP_001239445.1].
- (R)-lactate + UQ => pyruvate + UQH2 in the system. D-lactate dehydrogenase (EC 1.1.5.12), encoded by WP_000097349.1.

pyruvate to cytochrome bo oxidase electron transfer
- oxygen + 2 UQH2 => 2 UQ + 2 H2O in the system. ubiquinol oxidase (H+-transporting), encoded by PS053_RS20070 [WP_000019794.1] or PS053_RS20075 [WP_000179823.1] or cyoB [WP_000467153.1] or cyoA [WP_001239445.1].
- pyruvate + UQ + H2O => acetate + CO2 + UQH2 in the system. pyruvate oxidase (EC 1.2.5.1), encoded by poxB [WP_000815389.1].

NADH to cytochrome bo oxidase electron transfer I
- oxygen + 2 UQH2 => 2 UQ + 2 H2O in the system. ubiquinol oxidase (H+-transporting), encoded by PS053_RS20070 [WP_000019794.1] or PS053_RS20075 [WP_000179823.1] or cyoB [WP_000467153.1] or cyoA [WP_001239445.1].
- NADH + H+ + UQ <=> NAD+ + UQH2 in the system. NADH:ubiquinone oxidoreductase (H+-transporting);NADH dehydrogenase;NADH-ubiquinone oxidoreductase;proton-translocating NADH-quinone oxidoreductase (EC 7.1.1.2), encoded by nuoA [WP_000062997.1] or nuoH [WP_000118507.1] or nuoI [WP_000172749.1] or WP_000176697.1 or nuoC [WP_000247869.1] or nuoB [WP_000386733.1] or WP_000393517.1 or nuoK [WP_000612644.1] or nuoF [WP_000789507.1] or nuoM [WP_000926457.1] or PS053_RS11860 [WP_001286225.1] or WP_001557099.1 or WP_010341072.1 or WP_059238375.1.

succinate to cytochrome bo oxidase electron transfer
- oxygen + 2 UQH2 => 2 UQ + 2 H2O in the system. ubiquinol oxidase (H+-transporting), encoded by PS053_RS20070 [WP_000019794.1] or PS053_RS20075 [WP_000179823.1] or cyoB [WP_000467153.1] or cyoA [WP_001239445.1].
- succinate + UQ => fumarate + UQH2 in the system. succinate dehydrogenase (ubiquinone);succinate:quinone oxidoreductase;succinate-ubiquinone reductase (EC 1.3.5.1), encoded by WP_000254370.1 or WP_000775540.1 or sdhB [WP_001235263.1] or WP_077870753.1.

Kdo transfer to lipid IVA III (Chlamydia)
- CMP-3-deoxy-beta-D-manno-octulosonate + alpha-Kdo-(2->4)-alpha-Kdo-(2->6)-lipid IVA => CMP + alpha-Kdo-(2->4)-alpha-Kdo-(2->4)-alpha-Kdo-(2->6)-lipid IVA + H+ in the system. Kdo transferase;KDO2-lipid IVA (2-4) 3-deoxy-D-manno-octulosonate  transferase (EC 2.4.99.15), encoded by WP_113623044.1.

glycerol-3-phosphate to hydrogen peroxide electron transport
- hydrogen peroxide + MQH2 => Menaquinones + 2 H2O in the system. cytochrome c peroxidase, encoded by WP_085456690.1.
- sn-glycerol 3-phosphate + Menaquinones => glycerone phosphate + MQH2 in the system. glycerol-3-phosphate dehydrogenase, anaerobic (EC 1.1.5.3), encoded by WP_000857291.1 or WP_001000347.1 or WP_044709247.1.

NADH to hydrogen peroxide electron transfer
- hydrogen peroxide + MQH2 => Menaquinones + 2 H2O in the system. cytochrome c peroxidase, encoded by WP_085456690.1.
- Menaquinones + NADH + H+ => MQH2 + NAD+ in the system. NADH:menaquinone oxidoreductase (H+-transporting), encoded by nuoA [WP_000062997.1] or nuoH [WP_000118507.1] or nuoI [WP_000172749.1] or WP_000176697.1 or nuoC [WP_000247869.1] or nuoB [WP_000386733.1] or WP_000393517.1 or nuoK [WP_000612644.1] or nuoF [WP_000789507.1] or nuoM [WP_000926457.1] or WP_001557099.1 or WP_010341072.1 or WP_059238375.1.

L-tyrosine degradation V (Stickland reaction)
- (R)-3-(4-hydroxyphenyl)lactate + (E)-4-coumaroyl-CoA <=> 4-coumarate + (R)-3-(4-hydroxyphenyl)lactoyl-CoA in the system. trans-4-coumaroyl-CoA:(R)-3-(4-hydroxyphenyl)lactate CoA-transferase (EC 2.8.3.17), encoded by PS053_RS10440 [WP_000161884.1].
- 2-oxoglutarate + L-tyrosine <=> L-glutamate + 3-(4-hydroxyphenyl)pyruvate in the system. L-tyrosine transaminase;tyrosine aminotransferase;L-tyrosine:2-oxoglutarate aminotransferase (EC 2.6.1.27, 2.6.1.5, 2.6.1.57), encoded by aspC [WP_000462676.1] or WP_044709161.1.

L-tryptophan degradation XIII (Stickland reaction)
- (R)-3-(indol-3-yl)lactate + 3-(indol-3-yl)acryloyl-CoA <=> 3-(indol-3-yl)acrylate + (R)-3-(indol-3-yl)lactoyl-CoA in the system. (indol-3-yl)-acryloyl-CoA:(indol-3-yl)-(R)-lactate CoA-transferase (EC 2.8.3.17), encoded by PS053_RS10440 [WP_000161884.1].

3-methylbutanol biosynthesis (engineered)
- 3-methyl-2-oxobutanoate + acetyl-CoA + H2O => (2S)-2-isopropylmalate + coenzyme A + H+ in the system. 2-isopropylmalate synthase (EC 2.3.3.13), encoded by WP_044709221.1.

phosphopantothenate biosynthesis III (archaebacteria)
- 2-dehydropantoate + NADPH + H+ => (R)-pantoate + NADP+ in the system. 2-dehydropantoate 2-reductase (EC 1.1.1.169), encoded by WP_000705845.1 or WP_059239483.1.

L-lysine degradation II (L-pipecolate pathway)
- 2-oxoglutarate + L-2-aminoadipate <=> 2-oxoadipate + L-glutamate in the system. 2-aminoadipatee:2-oxoglutarate aminotransferase;2-aminoadipate-2-oxoglutarate aminotransferase;L-2-aminoadipate aminotransferase;alpha-aminoadipate aminotransferase (EC 2.6.1.39), encoded by WP_059238814.1.

L-lysine biosynthesis IV
- 2-oxoglutarate + L-2-aminoadipate <=> 2-oxoadipate + L-glutamate in the system. 2-aminoadipatee:2-oxoglutarate aminotransferase;2-aminoadipate-2-oxoglutarate aminotransferase;L-2-aminoadipate aminotransferase;alpha-aminoadipate aminotransferase (EC 2.6.1.39), encoded by WP_059238814.1.

L-lysine degradation V
- 2-oxoglutarate + L-2-aminoadipate <=> 2-oxoadipate + L-glutamate in the system. 2-aminoadipatee:2-oxoglutarate aminotransferase;2-aminoadipate-2-oxoglutarate aminotransferase;L-2-aminoadipate aminotransferase;alpha-aminoadipate aminotransferase (EC 2.6.1.39), encoded by WP_059238814.1.

L-lysine biosynthesis V
- 2-oxoglutarate + L-2-aminoadipate <=> 2-oxoadipate + L-glutamate in the system. 2-aminoadipatee:2-oxoglutarate aminotransferase;2-aminoadipate-2-oxoglutarate aminotransferase;L-2-aminoadipate aminotransferase;alpha-aminoadipate aminotransferase (EC 2.6.1.39), encoded by WP_059238814.1.

L-lysine degradation XI (mammalian)
- 2-oxoglutarate + L-2-aminoadipate <=> 2-oxoadipate + L-glutamate in the system. 2-aminoadipatee:2-oxoglutarate aminotransferase;2-aminoadipate-2-oxoglutarate aminotransferase;L-2-aminoadipate aminotransferase;alpha-aminoadipate aminotransferase (EC 2.6.1.39), encoded by WP_059238814.1.

fructose degradation
- ATP + beta-D-fructofuranose 1-phosphate => ADP + beta-D-fructose 1,6-bisphosphate + H+ in the system. 1-phosphofructokinase (EC 2.7.1.56), encoded by fruK [WP_000091258.1].

aerobic respiration I (cytochrome c)
- NADH + H+ + UQ <=> NAD+ + UQH2 in the system. NADH:ubiquinone oxidoreductase (H+-transporting);NADH dehydrogenase;NADH-ubiquinone oxidoreductase;proton-translocating NADH-quinone oxidoreductase (EC 7.1.1.2), encoded by nuoA [WP_000062997.1] or nuoH [WP_000118507.1] or nuoI [WP_000172749.1] or WP_000176697.1 or nuoC [WP_000247869.1] or nuoB [WP_000386733.1] or WP_000393517.1 or nuoK [WP_000612644.1] or nuoF [WP_000789507.1] or nuoM [WP_000926457.1] or PS053_RS11860 [WP_001286225.1] or WP_001557099.1 or WP_010341072.1 or WP_059238375.1.
- succinate + UQ => fumarate + UQH2 in the system. succinate dehydrogenase (ubiquinone);succinate:quinone oxidoreductase;succinate-ubiquinone reductase (EC 1.3.5.1), encoded by WP_000254370.1 or WP_000775540.1 or sdhB [WP_001235263.1] or WP_077870753.1.

aerobic respiration III (alternative oxidase pathway)
- NADH + H+ + UQ <=> NAD+ + UQH2 in the system. NADH:ubiquinone oxidoreductase (H+-transporting);NADH dehydrogenase;NADH-ubiquinone oxidoreductase;proton-translocating NADH-quinone oxidoreductase (EC 7.1.1.2), encoded by nuoA [WP_000062997.1] or nuoH [WP_000118507.1] or nuoI [WP_000172749.1] or WP_000176697.1 or nuoC [WP_000247869.1] or nuoB [WP_000386733.1] or WP_000393517.1 or nuoK [WP_000612644.1] or nuoF [WP_000789507.1] or nuoM [WP_000926457.1] or PS053_RS11860 [WP_001286225.1] or WP_001557099.1 or WP_010341072.1 or WP_059238375.1.
- succinate + UQ => fumarate + UQH2 in the system. succinate dehydrogenase (ubiquinone);succinate:quinone oxidoreductase;succinate-ubiquinone reductase (EC 1.3.5.1), encoded by WP_000254370.1 or WP_000775540.1 or sdhB [WP_001235263.1] or WP_077870753.1.

Fe(II) oxidation
- NADH + H+ + UQ <=> NAD+ + UQH2 in the system. NADH:ubiquinone oxidoreductase (H+-transporting);NADH dehydrogenase;NADH-ubiquinone oxidoreductase;proton-translocating NADH-quinone oxidoreductase (EC 7.1.1.2), encoded by nuoA [WP_000062997.1] or nuoH [WP_000118507.1] or nuoI [WP_000172749.1] or WP_000176697.1 or nuoC [WP_000247869.1] or nuoB [WP_000386733.1] or WP_000393517.1 or nuoK [WP_000612644.1] or nuoF [WP_000789507.1] or nuoM [WP_000926457.1] or PS053_RS11860 [WP_001286225.1] or WP_001557099.1 or WP_010341072.1 or WP_059238375.1.

NADH to cytochrome bd oxidase electron transfer I
- NADH + H+ + UQ <=> NAD+ + UQH2 in the system. NADH:ubiquinone oxidoreductase (H+-transporting);NADH dehydrogenase;NADH-ubiquinone oxidoreductase;proton-translocating NADH-quinone oxidoreductase (EC 7.1.1.2), encoded by nuoA [WP_000062997.1] or nuoH [WP_000118507.1] or nuoI [WP_000172749.1] or WP_000176697.1 or nuoC [WP_000247869.1] or nuoB [WP_000386733.1] or WP_000393517.1 or nuoK [WP_000612644.1] or nuoF [WP_000789507.1] or nuoM [WP_000926457.1] or PS053_RS11860 [WP_001286225.1] or WP_001557099.1 or WP_010341072.1 or WP_059238375.1.
- oxygen + 2 UQH2 => 2 UQ + 2 H2O in the system. cytochrome bd-II terminal oxidase;cytochrome bd-I ubiquinol oxidase, encoded by WP_000263539.1 or WP_000460825.1 or cydA [WP_010331061.1] or WP_054412700.1.

superpathway of glycolysis, pyruvate dehydrogenase, TCA, and glyoxylate bypass
- coenzyme A + NAD+ + pyruvate => acetyl-CoA + CO2 + NADH in the system. pyruvate dehydrogenase, encoded by lpdA [WP_024164639.1] or WP_113622955.1.

pyruvate fermentation to acetate V
- coenzyme A + NAD+ + pyruvate => acetyl-CoA + CO2 + NADH in the system. pyruvate dehydrogenase, encoded by lpdA [WP_024164639.1] or WP_113622955.1.
- ATP + coenzyme A + succinate <=> ADP + phosphate + succinyl-CoA in the system. succinyl-CoA synthetase (ADP-forming);succinate-CoA ligase;Succinyl-CoA ligase;succinyl-CoA ligase (EC 6.2.1.5), encoded by sucD [WP_000025461.1] or WP_001048571.1 or sucC [WP_001048618.1] or WP_059239733.1.

pyruvate to cytochrome bd oxidase electron transfer
- pyruvate + UQ + H2O => acetate + CO2 + UQH2 in the system. pyruvate oxidase (EC 1.2.5.1), encoded by poxB [WP_000815389.1].
- oxygen + 2 UQH2 => 2 UQ + 2 H2O in the system. cytochrome bd-II terminal oxidase;cytochrome bd-I ubiquinol oxidase, encoded by WP_000263539.1 or WP_000460825.1 or cydA [WP_010331061.1] or WP_054412700.1.

L-glutamine degradation II
- 2-oxoglutarate + L-glutamine + NADPH + H+ => 2 L-glutamate + NADP+ in the system. L-glutamate:NADP+ oxidoreductase (transaminating);glutamate synthase (EC 1.4.1.13), encoded by WP_054410531.1 or WP_059214525.1 or WP_059215086.1 or WP_113623202.1.

L-glutamate biosynthesis I
- 2-oxoglutarate + L-glutamine + NADPH + H+ => 2 L-glutamate + NADP+ in the system. L-glutamate:NADP+ oxidoreductase (transaminating);glutamate synthase (EC 1.4.1.13), encoded by WP_054410531.1 or WP_059214525.1 or WP_059215086.1 or WP_113623202.1.

pyoverdine I biosynthesis
- L-arginine + 11 ATP + 2 N5-formyl-N5-hydroxy-L-ornithine + L-2,4-diaminobutanoate + L-glutamate + L-lysine + 2 L-serine + 2 L-threonine + L-tyrosine => 11 AMP + ferribactin + 11 diphosphate + 12 H+ + H2O in the system. ferribactin synthase, encoded by WP_072243873.1.

ATP biosynthesis
- ATP + H2O <=> ADP + H+ + phosphate in the system. ATP synthase;H+-translocating V-ATPase;ATP hydrolase (EC 7.1.2.2), encoded by atpD [WP_000190506.1] or atpG [WP_000896501.1] or atpF [WP_001052221.1] or PS053_RS14355 [WP_001251963.1] or WP_001288581.1 or WP_025238442.1 or WP_044713914.1 or WP_113622689.1.

adenosylcobalamin salvage from cobalamin
- 2 CPD-20904 + Reduced-Flavoproteins => 2 CPD-20905 + Oxidized-Flavoproteins + 2 H+ in the system. cob(II)alamin reductase, encoded by WP_001100250.1 or WP_113622734.1.

cobalamin salvage (eukaryotic)
- 2 CPD-20904 + Reduced-Flavoproteins => 2 CPD-20905 + Oxidized-Flavoproteins + 2 H+ in the system. cob(II)alamin reductase, encoded by WP_001100250.1 or WP_113622734.1.

2-methyladeninyl adenosylcobamide biosynthesis from adenosylcobinamide-GDP
- 2-methyladenine + beta-nicotinate D-ribonucleotide => 2-methyladenine ribotide phosphate + nicotinate + H+ in the system. nicotinate-nucleotidemdash2-methyladenine phosphoribosyltransferase (EC 2.4.2.21), encoded by WP_113622718.1.

adeninyl adenosylcobamide biosynthesis from adenosylcobinamide-GDP
- adenine + beta-nicotinate D-ribonucleotide => adenine ribotide phosphate + nicotinate + H+ in the system. nicotinate-nucleotidemdashadenine phosphoribosyltransferase (EC 2.4.2.21), encoded by WP_113622718.1.

tabtoxinine-beta-lactam biosynthesis
- beta-tabtoxin + H2O => tabtoxinine-beta-lactam + L-threonine in the system. beta-tabtoxin peptidase, encoded by WP_044708433.1. PMID 22994681.

formate to trimethylamine N-oxide electron transfer
- formate + Menaquinones + H+ => CO2 + MQH2 in the system. formate dehydrogenase;formate dehydrogenase N (EC 1.17.5.3), encoded by fdnI [WP_000045636.1] or fdoI [WP_000829019.1] or WP_001198358.1 or fdnH [WP_001240583.1] or WP_098402488.1 or WP_113623020.1 or WP_113623021.1.
- MQH2 + H+ + trimethylamine N-oxide => Menaquinones + trimethylamine + H2O in the system. menaquinol:trimethylamine N-oxide oxidoreductase (EC 1.7.2.3), encoded by PS053_RS04435 [WP_001253146.1].

formate to dimethyl sulfoxide electron transfer
- formate + Menaquinones + H+ => CO2 + MQH2 in the system. formate dehydrogenase;formate dehydrogenase N (EC 1.17.5.3), encoded by fdnI [WP_000045636.1] or fdoI [WP_000829019.1] or WP_001198358.1 or fdnH [WP_001240583.1] or WP_098402488.1 or WP_113623020.1 or WP_113623021.1.
- dimethyl sulfoxide + MQH2 => dimethyl sulfide + Menaquinones + H2O in the system. dimethyl sulfoxide reductase (EC 1.8.5.3), encoded by dmsB [WP_000213098.1] or WP_000534713.1 or WP_059215615.1.

nitrate reduction III (dissimilatory)
- formate + Menaquinones + H+ => CO2 + MQH2 in the system. formate dehydrogenase;formate dehydrogenase N (EC 1.17.5.3), encoded by fdnI [WP_000045636.1] or fdoI [WP_000829019.1] or WP_001198358.1 or fdnH [WP_001240583.1] or WP_098402488.1 or WP_113623020.1 or WP_113623021.1.
- MQH2 + nitrate => Menaquinones + nitrite + H2O in the system. nitrate reductase;menaquinol:nitrate oxidoreductase (EC 1.7.5.1), encoded by narI [WP_000617133.1] or narI [WP_001160123.1] or WP_044713168.1 or WP_113622748.1 or WP_113622749.1 or WP_113622774.1.

L-asparagine biosynthesis I
- ATP + L-glutamine + L-aspartate + H2O => AMP + L-asparagine + L-glutamate + diphosphate + H+ in the system. asparagine synthetase;L-aspartate:L-glutamine amido-ligase (AMP-forming) (EC 6.3.5.4), encoded by WP_059234219.1.

D-malate degradation
- (R)-malate + NAD+ => CO2 + NADH + pyruvate in the system. D-malate dehydrogenase (decarboxylating) (EC 1.1.1.83), encoded by dmlA [WP_025238891.1].

L-malate degradation II
- (S)-malate + NAD+ => CO2 + NADH + pyruvate in the system. malic enzyme (NAD);malate dehydrogenase;malate dehydrogenase, NAD-requiring;NAD+-dependent malate dehydrogenase (EC 1.1.1.38), encoded by maeA [WP_000433442.1].

phytate degradation II
- phytate + H2O => D-myo-inositol (1,2,3,4,5)-pentakisphosphate + phosphate in the system. myo-inositol-hexakisphosphate 6-phosphohydrolase;D-myo-inositol hexakisphosphate phosphohydrolase;inositol hexakisphosphate 6-phosphatase (EC 3.1.3.62), encoded by WP_059239059.1.

hydrogen to trimethylamine N-oxide electron transfer
- MQH2 + H+ + trimethylamine N-oxide => Menaquinones + trimethylamine + H2O in the system. menaquinol:trimethylamine N-oxide oxidoreductase (EC 1.7.2.3), encoded by PS053_RS04435 [WP_001253146.1].
- H2 + Menaquinones <=> MQH2 in the system. hydrogen:menaquinone oxidoreductase (EC 1.12.99.6), encoded by hybB [WP_000017696.1] or hybO [WP_000145410.1] or hybA [WP_001081870.1] or hyaC [WP_001156755.1] or WP_044712053.1 or WP_044712054.1 or WP_104773597.1.

NADH to trimethylamine N-oxide electron transfer
- MQH2 + H+ + trimethylamine N-oxide => Menaquinones + trimethylamine + H2O in the system. menaquinol:trimethylamine N-oxide oxidoreductase (EC 1.7.2.3), encoded by PS053_RS04435 [WP_001253146.1].
- Menaquinones + NADH + H+ => MQH2 + NAD+ in the system. NADH:menaquinone oxidoreductase (H+-transporting), encoded by nuoA [WP_000062997.1] or nuoH [WP_000118507.1] or nuoI [WP_000172749.1] or WP_000176697.1 or nuoC [WP_000247869.1] or nuoB [WP_000386733.1] or WP_000393517.1 or nuoK [WP_000612644.1] or nuoF [WP_000789507.1] or nuoM [WP_000926457.1] or WP_001557099.1 or WP_010341072.1 or WP_059238375.1.

hydrogen to dimethyl sulfoxide electron transfer
- H2 + Menaquinones <=> MQH2 in the system. hydrogen:menaquinone oxidoreductase (EC 1.12.99.6), encoded by hybB [WP_000017696.1] or hybO [WP_000145410.1] or hybA [WP_001081870.1] or hyaC [WP_001156755.1] or WP_044712053.1 or WP_044712054.1 or WP_104773597.1.
- dimethyl sulfoxide + MQH2 => dimethyl sulfide + Menaquinones + H2O in the system. dimethyl sulfoxide reductase (EC 1.8.5.3), encoded by dmsB [WP_000213098.1] or WP_000534713.1 or WP_059215615.1.

hydrogen to fumarate electron transfer
- H2 + Menaquinones <=> MQH2 in the system. hydrogen:menaquinone oxidoreductase (EC 1.12.99.6), encoded by hybB [WP_000017696.1] or hybO [WP_000145410.1] or hybA [WP_001081870.1] or hyaC [WP_001156755.1] or WP_044712053.1 or WP_044712054.1 or WP_104773597.1.
- fumarate + MQH2 <=> Menaquinones + succinate in the system. fumarate reductase (EC 1.3.5.4), encoded by frdC [WP_000208756.1] or frdB [WP_000829498.1] or WP_001192970.1 or frdD [WP_001340693.1].

glycerol-3-phosphate to fumarate electron transfer
- fumarate + MQH2 <=> Menaquinones + succinate in the system. fumarate reductase (EC 1.3.5.4), encoded by frdC [WP_000208756.1] or frdB [WP_000829498.1] or WP_001192970.1 or frdD [WP_001340693.1].
- sn-glycerol 3-phosphate + Menaquinones => glycerone phosphate + MQH2 in the system. glycerol-3-phosphate dehydrogenase, anaerobic (EC 1.1.5.3), encoded by WP_000857291.1 or WP_001000347.1 or WP_044709247.1.

NADH to fumarate electron transfer
- fumarate + MQH2 <=> Menaquinones + succinate in the system. fumarate reductase (EC 1.3.5.4), encoded by frdC [WP_000208756.1] or frdB [WP_000829498.1] or WP_001192970.1 or frdD [WP_001340693.1].
- Menaquinones + NADH + H+ => MQH2 + NAD+ in the system. NADH:menaquinone oxidoreductase (H+-transporting), encoded by nuoA [WP_000062997.1] or nuoH [WP_000118507.1] or nuoI [WP_000172749.1] or WP_000176697.1 or nuoC [WP_000247869.1] or nuoB [WP_000386733.1] or WP_000393517.1 or nuoK [WP_000612644.1] or nuoF [WP_000789507.1] or nuoM [WP_000926457.1] or WP_001557099.1 or WP_010341072.1 or WP_059238375.1.

nitrate reduction IX (dissimilatory)
- MQH2 + nitrate => Menaquinones + nitrite + H2O in the system. nitrate reductase;menaquinol:nitrate oxidoreductase (EC 1.7.5.1), encoded by narI [WP_000617133.1] or narI [WP_001160123.1] or WP_044713168.1 or WP_113622748.1 or WP_113622749.1 or WP_113622774.1.
- sn-glycerol 3-phosphate + Menaquinones => glycerone phosphate + MQH2 in the system. glycerol-3-phosphate dehydrogenase, anaerobic (EC 1.1.5.3), encoded by WP_000857291.1 or WP_001000347.1 or WP_044709247.1.

nitrate reduction VIII (dissimilatory)
- MQH2 + nitrate => Menaquinones + nitrite + H2O in the system. nitrate reductase;menaquinol:nitrate oxidoreductase (EC 1.7.5.1), encoded by narI [WP_000617133.1] or narI [WP_001160123.1] or WP_044713168.1 or WP_113622748.1 or WP_113622749.1 or WP_113622774.1.
- Menaquinones + NADH + H+ => MQH2 + NAD+ in the system. NADH:menaquinone oxidoreductase (H+-transporting), encoded by nuoA [WP_000062997.1] or nuoH [WP_000118507.1] or nuoI [WP_000172749.1] or WP_000176697.1 or nuoC [WP_000247869.1] or nuoB [WP_000386733.1] or WP_000393517.1 or nuoK [WP_000612644.1] or nuoF [WP_000789507.1] or nuoM [WP_000926457.1] or WP_001557099.1 or WP_010341072.1 or WP_059238375.1.

L-phenylalanine degradation II (anaerobic)
- 2-oxoglutarate + L-phenylalanine <=> L-glutamate + 3-phenyl-2-oxopropanoate in the system. phenylalanine aminotransferase;phenylalanine transaminase;glutamate:phenylpyruvate aminotransferase;glutamate:phenylalanine aminotransferase;L-phenylalanine aminotransferase;L-phenylalanine:2-oxoglutarate aminotransferase;L-phenylalanine transaminase (EC 2.6.1.1, 2.6.1.57, 2.6.1.27), encoded by WP_000208522.1 or aspC [WP_000462676.1] or WP_044709161.1.

L-phenylalanine degradation III
- 2-oxoglutarate + L-phenylalanine <=> L-glutamate + 3-phenyl-2-oxopropanoate in the system. phenylalanine aminotransferase;phenylalanine transaminase;glutamate:phenylpyruvate aminotransferase;glutamate:phenylalanine aminotransferase;L-phenylalanine aminotransferase;L-phenylalanine:2-oxoglutarate aminotransferase;L-phenylalanine transaminase (EC 2.6.1.1, 2.6.1.57, 2.6.1.27), encoded by WP_000208522.1 or aspC [WP_000462676.1] or WP_044709161.1.

L-phenylalanine degradation IV (mammalian, via side chain)
- 2-oxoglutarate + L-phenylalanine <=> L-glutamate + 3-phenyl-2-oxopropanoate in the system. phenylalanine aminotransferase;phenylalanine transaminase;glutamate:phenylpyruvate aminotransferase;glutamate:phenylalanine aminotransferase;L-phenylalanine aminotransferase;L-phenylalanine:2-oxoglutarate aminotransferase;L-phenylalanine transaminase (EC 2.6.1.1, 2.6.1.57, 2.6.1.27), encoded by WP_000208522.1 or aspC [WP_000462676.1] or WP_044709161.1.

NADH to dimethyl sulfoxide electron transfer
- Menaquinones + NADH + H+ => MQH2 + NAD+ in the system. NADH:menaquinone oxidoreductase (H+-transporting), encoded by nuoA [WP_000062997.1] or nuoH [WP_000118507.1] or nuoI [WP_000172749.1] or WP_000176697.1 or nuoC [WP_000247869.1] or nuoB [WP_000386733.1] or WP_000393517.1 or nuoK [WP_000612644.1] or nuoF [WP_000789507.1] or nuoM [WP_000926457.1] or WP_001557099.1 or WP_010341072.1 or WP_059238375.1.
- dimethyl sulfoxide + MQH2 => dimethyl sulfide + Menaquinones + H2O in the system. dimethyl sulfoxide reductase (EC 1.8.5.3), encoded by dmsB [WP_000213098.1] or WP_000534713.1 or WP_059215615.1.

nitrate reduction I (denitrification)
- =>. nitrate:nitrite antiporter, encoded by WP_001207884.1 or WP_059239260.1.

nitrate reduction VII (denitrification)
- =>. nitrate:nitrite antiporter, encoded by WP_001207884.1 or WP_059239260.1.

D-erythronate degradation I
- 3-dehydro-4-phospho-D-erythronate + H+ => CO2 + glycerone phosphate in the system. 3-dehydro-4-phospho-D-erythronate decarboxylase (EC 4.1.1.104), encoded by otnC [WP_025238491.1].

D-threonate degradation
- 3-dehydro-4-phospho-L-erythronate + H+ => CO2 + glycerone phosphate in the system. 3-dehydro-4-phospho-D-threonate decarboxylase (EC 4.1.1.104), encoded by otnC [WP_025238491.1].

hentriaconta-3,6,9,12,15,19,22,25,28-nonaene biosynthesis
- (6Z,9Z,12Z,15Z)-3-oxo-2-[(2Z,5Z,8Z,11Z)-tetradeca-2,5,8,11-tetraen-1-yl]octadeca-6,9,12,15-tetraenoate + NADPH + H+ => (6Z,9Z,12Z,15Z)-3-hydroxy-2-[(2Z,5Z,8Z,11Z)-tetradeca-2,5,8,11-tetraen-1-yl]octadeca-6,9,12,15-tetraenoate + NADP+ in the system. hentriaconta-3,6,9,12,19,22,25,28-octaene-16-one-15-oate reductase (EC 1.1.1.412), encoded by WP_044710240.1 or WP_059216609.1.

jasmonoyl-L-isoleucine inactivation
- (+)-7-epi-12-hydroxyjasmonoyl-L-isoleucine + H2O => cis-tuberonic acid + L-isoleucine in the system. 12-hydroxyjasmonoyl-L-isoleucine hydrolase (EC 3.5.1.127), encoded by WP_100207250.1.

succinate to cytochrome bd oxidase electron transfer
- oxygen + 2 UQH2 => 2 UQ + 2 H2O in the system. cytochrome bd-II terminal oxidase;cytochrome bd-I ubiquinol oxidase, encoded by WP_000263539.1 or WP_000460825.1 or cydA [WP_010331061.1] or WP_054412700.1.
- succinate + UQ => fumarate + UQH2 in the system. succinate dehydrogenase (ubiquinone);succinate:quinone oxidoreductase;succinate-ubiquinone reductase (EC 1.3.5.1), encoded by WP_000254370.1 or WP_000775540.1 or sdhB [WP_001235263.1] or WP_077870753.1.

thiosulfate disproportionation III (quinone)
- MQH2 + thiosulfate => hydrogen sulfide + Menaquinones + H+ + sulfite in the system. thiosulfate reductase (quinone) (EC 1.8.5.5), encoded by PS053_RS03390 [WP_000011155.1] or WP_113622729.1.

roseoflavin biosynthesis
- ATP + riboflavin => ADP + FMN + H+ in the system. riboflavin kinase (EC 2.7.1.26), encoded by WP_113622964.1.

oleandomycin activation/inactivation
- ATP + H2O => ADP + H+ + phosphate in the system. glucosyl-oleandomycin-exporting ATPase (EC 7.6.2.2), encoded by ettA [WP_000046763.1] or WP_000634784.1 or WP_025237319.1 or WP_113622809.1.

superpathway of tetrathionate reduction (Salmonella typhimurium)
- A(H2) + DsrC-L-Cysteine + 2 H+ + sulfite => an oxidized electron carrier + DsrC-trisulfides + 3 H2O in the system. dissimilatory sulfite reductase (EC 1.8.99.5), encoded by WP_054412607.1 or WP_113622912.1.

superpathway of thiosulfate metabolism (Desulfovibrio sulfodismutans)
- A(H2) + DsrC-L-Cysteine + 2 H+ + sulfite => an oxidized electron carrier + DsrC-trisulfides + 3 H2O in the system. dissimilatory sulfite reductase (EC 1.8.99.5), encoded by WP_054412607.1 or WP_113622912.1.

dissimilatory sulfate reduction I (to hydrogen sufide))
- A(H2) + DsrC-L-Cysteine + 2 H+ + sulfite => an oxidized electron carrier + DsrC-trisulfides + 3 H2O in the system. dissimilatory sulfite reductase (EC 1.8.99.5), encoded by WP_054412607.1 or WP_113622912.1.
- ATP + H+ + sulfate <=> adenosine 5'-phosphosulfate + diphosphate in the system. sulfate adenylyltransferase;ATP sulfurylase (EC 2.7.7.4), encoded by cysD [WP_000372392.1] or cysN [WP_054412002.1].

xanthine and xanthosine salvage
- phosphate + xanthosine => alpha-D-ribose-1-phosphate + xanthine in the system. xanthosine phosphorylase;purine nucleoside phosphorylase (EC 2.4.2.1), encoded by xapA [WP_000194404.1] or ppnP [WP_000941956.1]. PMID 11337031, 12180982.
- 5-phospho-alpha-D-ribose 1-diphosphate + xanthine => diphosphate + XMP in the system. xanthine phosphoribosyltransferase (EC 2.4.2.22), encoded by gpt [WP_001291989.1].